Citrate cycle (TCA cycle) in Kitasatospora setae (strain ATCC 33774 / DSM 43861 / JCM 3304 / KCC A-0304 / NBRC 14216 / KM-6054)
Subsystem of Path2Models BMID000000141454, a genome-scale metabolic model of Kitasatospora setae (strain ATCC 33774 / DSM 43861 / JCM 3304 / KCC A-0304 / NBRC 14216 / KM-6054). It holds 25 reactions and 52 genes.
The model assigns no subsystems; reactions are grouped by the KEGG pathway of their KEGG reaction, so a group may be only a fragment of its pathway. Arrows are two-way because the pipeline did not curate directions.

1. oxalosuccinate carboxy-lyase (2-oxoglutarate-forming) (MNXR5404_i), EC 1.1.1.41, 1.1.1.42, 4.1.1.-
   H(+) + oxalatosuccinate(3-) <-> CO(2) + 2-oxoglutarate  (intracellular)
   Genes: KSE_09990 or MetaCyc_GJFD_984_MONOMER or MetaCyc_GJFD_6033_MONOMER

2. 2-oxoglutarate:ferredoxin oxidoreductase (decarboxylating) (MNXR3972_i), EC 1.2.7.3
   2 H(+) + CO(2) + 2 reduced ferredoxin + succinyl-CoA(5-) <-> CoA + 2 oxidized ferredoxin + 2-oxoglutarate  (intracellular)
   Genes: KSE_45310 or KSE_45320 or KSE_10310 or KSE_22160 or KSE_22170 or KSE_29880 or KSE_49630 or KSE_61140

3. R00621 (MNXR59171_i), EC 1.2.4.2
   2 H(+) + 2-oxoglutarate + Thiamine diphosphate <-> CO(2) + 3-Carboxy-1-hydroxypropyl-ThPP  (intracellular)
   Genes: KSE_49630 or KSE_10310 or KSE_22160 or KSE_22170 or KSE_29880 or KSE_45310 or KSE_45320 or KSE_61140

4. R03316 (MNXR59473_i), EC 1.2.4.2
   [Dihydrolipoyllysine-residue succinyltransferase] S-succinyldihydrolipoyllysine + Thiamine diphosphate <-> 3-Carboxy-1-hydroxypropyl-ThPP + Enzyme N6-(lipoyl)lysine  (intracellular)
   Genes: KSE_49630 or KSE_10310 or KSE_22160 or KSE_22170 or KSE_29880 or KSE_45310 or KSE_45320 or KSE_61140

5. R03270 (MNXR59470_i), EC 1.2.4.1
   H(+) + [Dihydrolipoyllysine-residue acetyltransferase] S-acetyldihydrolipoyllysine + Thiamine diphosphate <-> 2-Hydroxyethyl-ThPP + Enzyme N6-(lipoyl)lysine  (intracellular)
   Genes: KSE_24830 or KSE_38660 or KSE_38670 or KSE_39710 or KSE_39720 or KSE_65050 or KSE_65060 or KSE_67310 or KSE_67320 or KSE_10310 or KSE_22160 or KSE_29880 or KSE_38650 or KSE_39730 or KSE_61140

6. pyruvate:thiamin diphosphate acetaldehydetransferase (decarboxylating) (MNXR59103_i), EC 1.2.4.1, 2.2.1.6, 4.1.1.1
   H(+) + H(+) + pyruvate + Thiamine diphosphate <-> CO(2) + 2-Hydroxyethyl-ThPP  (intracellular)
   Genes: KSE_24830 or KSE_38660 or KSE_38670 or KSE_39710 or KSE_39720 or KSE_65050 or KSE_65060 or KSE_67310 or KSE_67320 or KSE_51180 or KSE_51190 or KSE_10310 or KSE_22160 or KSE_29880 or KSE_38650 or KSE_39730 or KSE_61140 or MetaCyc_GJFD_2463_MONOMER or MetaCyc_GJFD_4270_MONOMER

7. GTP:oxaloacetate carboxy-lyase (adding GTP;phosphoenolpyruvate-forming) (MNXR55831_i), EC 4.1.1.32
   H(+) + oxaloacetate + GTP <-> CO(2) + GDP(2-) + phosphoenolpyruvate  (intracellular)
   Genes: KSE_47630 or KSE_46510 or MetaCyc_GJFD_4653_MONOMER

8. ITP:oxaloacetate carboxy-lyase (adding ITP; phosphoenolpyruvate-forming) (MNXR57656_i), EC 4.1.1.32, 4.1.1.49
   H(+) + CO(2) + phosphoenolpyruvate + IDP <-> ITP(3-) + oxaloacetate  (intracellular)
   Genes: KSE_47630 or KSE_46510

9. Succinate:CoA ligase (IDP-forming) (MNXR59181_i), EC 6.2.1.4
   H(+) + phosphate + IDP + succinyl-CoA(5-) <-> CoA + succinate(2-) + ITP(3-)  (intracellular)
   Genes: KSE_30750 or KSE_30760

10. Succinate:CoA ligase (ADP-forming) (MNXR4958_i), EC 6.2.1.4, 6.2.1.5
   ADP + phosphate + succinyl-CoA(5-) <-> CoA + succinate(2-) + ATP  (intracellular)
   Genes: KSE_30750 or KSE_30760

11. Succinate:CoA ligase (GDP-forming) (MNXR55927_i), EC 6.2.1.4
   H(+) + CoA + succinate(2-) + GTP <-> GDP(2-) + phosphate + succinyl-CoA(5-)  (intracellular)
   Genes: KSE_30750 or KSE_30760

12. succinyl-CoA:enzyme N6-(dihydrolipoyl)lysine S-succinyltransferase (MNXR15076_i), EC 2.3.1.61
   dihydrolipoylprotein + succinyl-CoA(5-) <-> CoA + [Dihydrolipoyllysine-residue succinyltransferase] S-succinyldihydrolipoyllysine  (intracellular)
   Genes: KSE_22170 or KSE_10310 or KSE_22160 or KSE_29880 or KSE_45310 or KSE_45320 or KSE_49630 or KSE_61140

13. Succinate:ubiquinone oxidoreductase (MNXR35686_i), EC 1.3.5.1
   succinate(2-) + Ubiquinone <-> Ubiquinol + fumarate(2-)  (intracellular)
   Genes: KSE_30390 or KSE_30400 or KSE_30410 or KSE_30420 or KSE_71970 or KSE_71980 or KSE_71990

14. (S)-malate hydro-lyase (fumarate-forming) (MNXR2338_i), EC 4.2.1.2
   H2O + fumarate(2-) <-> (S)-malate  (intracellular)
   Genes: KSE_47800 or KSE_61850 or MetaCyc_GJFD_4782_MONOMER or MetaCyc_GJFD_6193_MONOMER

15. (S)-malate:NAD+ oxidoreductase (MNXR3464_i), EC 1.1.1.299, 1.1.1.37, 1.1.1.38
   H(+) + NADH(2-) + oxaloacetate <-> NAD(+) + (S)-malate  (intracellular)
   Genes: KSE_30550

16. enzyme N6-(dihydrolipoyl)lysine:NAD+ oxidoreductase (MNXR60456_i), EC 1.8.1.4
   H(+) + NADH(2-) + Enzyme N6-(lipoyl)lysine <-> dihydrolipoylprotein + NAD(+)  (intracellular)
   Genes: KSE_10310 or KSE_22160 or KSE_29880 or KSE_61140 or KSE_22170 or KSE_45310 or KSE_45320 or KSE_49630 or KSE_24830 or KSE_38650 or KSE_38660 or KSE_38670 or KSE_39710 or KSE_39720 or KSE_39730 or KSE_65050 or KSE_65060 or KSE_67310 or KSE_67320

17. acetyl-CoA:enzyme N6-(dihydrolipoyl)lysine S-acetyltransferase (MNXR15075_i), EC 2.3.1.12
   dihydrolipoylprotein + acetyl-CoA(4-) <-> CoA + [Dihydrolipoyllysine-residue acetyltransferase] S-acetyldihydrolipoyllysine  (intracellular)
   Genes: KSE_38650 or KSE_39730 or KSE_10310 or KSE_22160 or KSE_24830 or KSE_29880 or KSE_38660 or KSE_38670 or KSE_39710 or KSE_39720 or KSE_61140 or KSE_65050 or KSE_65060 or KSE_67310 or KSE_67320

18. Isocitrate:NAD+ oxidoreductase (decarboxylating) (MNXR31728_i), EC 1.1.1.286, 1.1.1.41
   NAD(+) + isocitrate(3-) <-> NADH(2-) + CO(2) + 2-oxoglutarate  (intracellular)
   Genes: KSE_09990

19. pyruvate:ferredoxin 2-oxidoreductase (CoA-acetylating) (MNXR56605_i), EC 1.2.7.-, 1.2.7.1
   H(+) + CO(2) + reduced ferredoxin + acetyl-CoA(4-) <-> CoA + oxidized ferredoxin + pyruvate  (intracellular)
   Genes: KSE_10310 or KSE_22160 or KSE_24830 or KSE_27690 or KSE_29880 or KSE_38650 or KSE_38660 or KSE_38670 or KSE_39710 or KSE_39720 or KSE_39730 or KSE_61140 or KSE_65050 or KSE_65060 or KSE_67310 or KSE_67320

20. ATP:oxaloacetate carboxy-lyase (transphosphorylating;phosphoenolpyruvate-forming) (MNXR4383_i), EC 4.1.1.49
   CO(2) + ADP + phosphoenolpyruvate <-> ATP + oxaloacetate  (intracellular)
   Genes: KSE_46510 or KSE_47630 or MetaCyc_GJFD_4653_MONOMER

21. acetyl-CoA:oxaloacetate C-acetyltransferase (thioester-hydrolysing) (MNXR1298_i), EC 2.3.3.1, 2.3.3.3, 4.1.3.7
   H2O + acetyl-CoA(4-) + oxaloacetate <-> H(+) + CoA + citrate  (intracellular)
   Genes: KSE_44690 or KSE_54440 or KSE_23700 or KSE_56490 or MetaCyc_GJFD_4469_MONOMER or MetaCyc_GJFD_5457_MONOMER

22. citrate hydro-lyase (cis-aconitate-forming) (MNXR443_i), EC 4.2.1.3, 4.2.1.4
   H2O + cis-aconitate(3-) <-> citrate  (intracellular)
   Genes: KSE_26430 or MetaCyc_GJFD_2629_MONOMER

23. acetyl-CoA:oxaloacetate C-acetyltransferase [(pro-S)-carboxymethyl-forming, ADP-phosphorylating] (MNXR389_i), EC 2.3.3.8, 4.1.3.6
   CoA + citrate + ATP <-> acetyl-CoA(4-) + oxaloacetate + ADP + phosphate  (intracellular)
   Genes: KSE_44690 or KSE_54440 or KSE_23700 or KSE_56490

24. Isocitrate:NADP+ oxidoreductase (MNXR35657_i), EC 1.1.1.42
   H(+) + oxalatosuccinate(3-) + NADPH <-> NADP(+) + isocitrate(3-)  (intracellular)
   Genes: KSE_09990

25. isocitrate hydro-lyase (cis-aconitate-forming) (MNXR30609_i), EC 4.2.1.3
   H2O + cis-aconitate(3-) <-> isocitrate(3-)  (intracellular)
   Genes: KSE_26430